glycolysis III (from glucose) in Limosilactobacillus vaginalis DSM 5837 = ATCC 49540
Subsystem of Generated by homology with MetaCyc database (JunGeng/Microbiota-D3), a genome-scale metabolic model of Limosilactobacillus vaginalis DSM 5837 = ATCC 49540. It holds 7 reactions and 10 genes.

- 2-phospho-D-glycerate <=> 3-phospho-D-glycerate in the system. 2,3-bisphosphoglycerate-dependent phosphoglycerate mutase (EC 5.4.2.11), encoded by N4627_RS00645 [WP_003716182.1] or WP_003717502.1.
- ATP + 3-phospho-D-glycerate <=> ADP + 3-phospho-D-glyceroyl-phosphate in the system. phosphoglycerate kinase;3-phosphoglycerate kinase (EC 2.7.2.3), encoded by N4627_RS01910 [WP_003717601.1].
- D-glyceraldehyde 3-phosphate + NAD+ + phosphate <=> 3-phospho-D-glyceroyl-phosphate + NADH + H+ in the system. glyceraldehyde-3-phosphate dehydrogenase;NAD-dependent glyceraldehyde-3-phosphate dehydrogenase;NAD+-dependent glyceraldehyde-3-phosphate dehydrogenase;glyceraldehyde 3-phosphate dehydrogenase (EC 1.2.1.12), encoded by gap [WP_003717600.1].
- ATP + D-Glucose => ADP + D-glucose-6-phosphate + H+ in the system. glucokinase;alpha-D-glucopyranose 6-kinase;ATP:D-glucose 6-phosphotransferase;hexokinase (EC 2.7.1.1, 2.7.1.2), encoded by N4627_RS08530 [WP_003716459.1] or N4627_RS06160 [WP_003717306.1].
- 2-phospho-D-glycerate <=> phosphoenolpyruvate + H2O in the system. enolase;phosphoglycerate enolase;phosphopyruvate hydratase (EC 4.2.1.11), encoded by eno [WP_003717603.1].
- ADP + phosphoenolpyruvate + H+ => ATP + pyruvate in the system. pyruvate kinase (EC 2.7.1.40), encoded by WP_040531153.1.
- D-glyceraldehyde 3-phosphate <=> glycerone phosphate in the system. triose phosphate isomerase;D-glyceraldehyde-3-phosphate aldose-ketose-isomerase;triosephosphate isomerase;triose-phosphate isomerase (EC 5.3.1.1), encoded by tpiA [WP_003717048.1] or WP_040531596.1.